Valine, leucine and isoleucine degradation in Neisseria sicca
Subsystem of 490.259 (emmamglass/ProbioticsAndWomensHealth), a genome-scale metabolic model of Neisseria sicca. It holds 14 reactions and 8 genes.
The model file names no subsystems; reactions are grouped by the subsystem or pathway that their identifiers have in BiGG, VMH, KEGG or MetaCyc, so a group may be only a fragment of its pathway.
The model names genes by KEGG entries, such as nsi:A6J88_00810. These are probably homologs, not this organism's own genes.

reaction | equation | compartment | EC | gene rule | PMID
rxn35544_c: 3-Hydroxy-2-methylpropanoate:NAD+ oxidoreductase | (2R)-3-hydroxy-2-methylpropanoate + NAD <=> (2S)-2-methyl-3-oxopropanoate + NADH + H+ | cytosol | 1.1.1.31, 1.1.1.35 | nsi:A6J88_00810 | -
rxn27956_c: Isovaleryl-Coa Dehydrogenase | Isovaleryl-CoA + FAD <=> Dimethylacryloyl-CoA + FADH2 | cytosol | 1.3.8.4, 1.3.99.10, 1.3.99.3 | llu:AKJ09_04440 or chel:AL346_13345 or sphz:E3D81_05400 | -
rxn35541_c: Enoyl-Coa Hydratase, 3-Hydroxyisovaleryl-Coa Forming | H2O + Dimethylacryloyl-CoA <=> 3-Hydroxyisovaleryl-CoA | cytosol | 4.2.1.17 | dex:HWD60_13890 | -
rxn02949_c: (S)-3-Hydroxyisobutyryl-CoA hydro-lyase | Methacrylyl-CoA + H2O <=> (S)-3-Hydroxyisobutyryl-CoA | cytosol | 4.2.1.17 | dex:HWD60_13890 | -
rxn37861_c: Unsaturated Acyl-Coa Hydratase | 2-methyl-3-hydroxy-butyryl-CoA <=> Tiglyl-CoA + H2O | cytosol | 4.2.1.17 | dex:HWD60_13890 | -
rxn32720_c: (S)-Methylmalonate semialdehyde:NAD+ oxidoreductase | 3-Oxo-2-methylpropanoate + H2O + NAD <=> Methylmalonate + NADH + 2 H+ | cytosol | 1.2.1.3 | nsi:A6J88_06175 | -
rxn38055_c: Valine Transaminase | 2-Oxoglutarate + L-Valine <=> L-Glutamate + 3-Methyl-2-oxobutanoate | cytosol | 2.6.1.42, 2.6.1.6 | nsi:A6J88_05930 | -
rxn38053_c: Isoleucine Transaminase | L-Isoleucine + 2-Oxoglutarate <=> L-Glutamate + 3MOP | cytosol | 2.6.1.42 | nsi:A6J88_05930 | -
rxn38054_c: BRANCHED-CHAINAMINOTRANSFERLEU-RXN | L-Leucine + 2-Oxoglutarate <=> L-Glutamate + 4MOP | cytosol | 2.6.1.42, 2.6.1.6, 2.6.1.67 | nsi:A6J88_05930 | -
rxn35554_c: 3-methyl-2-oxobutanoate dehydrogenase, 4-Methyl-2-oxopentanoate transforming | 4MOP + TPP + H+ <=> 3-Methyl-1-hydroxybutyl-TPP + CO2 | cytosol | 1.2.4.4 | sta:STHERM_c19760 | -
rxn35553_c: 3-methyl-2-oxobutanoate dehydrogenase, 3-Methyl-2-oxopentanoate transforming | 3MOP + TPP + H+ <=> 2-Methyl-1-hydroxybutyl-TPP + CO2 | cytosol | 1.2.4.4 | sta:STHERM_c19760 | -
rxn35549_c: 3-methyl-2-oxobutanoate dehydrogenase | TPP + H+ + 3-Methyl-2-oxobutanoate <=> CO2 + 2-Methyl-1-hydroxypropyl-TPP | cytosol | 1.2.4.4 | sta:STHERM_c19760 | -
rxn35551_c: 3-methyl-2-oxobutanoate dehydrogenase, 2-Methyl-1-hydroxypropyl-ThPP transforming | 2-Methyl-1-hydroxypropyl-TPP + Lipoamide <=> TPP + S-(2-Methylpropionyl)-dihydrolipoamide | cytosol | 1.2.4.4 | sta:STHERM_c19760 | -
rxn01504_c: (S)-3-Hydroxy-3-Methylglutaryl-Coa Hydro-Lyase (Trans-3-Methylglutaconyl-Coa-Forming) | HMG-CoA <=> 3-Methylglutaconyl-CoA + H2O | cytosol | 4.2.1.18 | - | -